Streptomycin biosynthesis in Corynebacterium singulare
Subsystem of KBase model GCF_000833575.1, a genome-scale metabolic model of Corynebacterium singulare. It holds 4 reactions and 4 genes.
The model file names no subsystems; reactions are grouped by the subsystem or pathway that their identifiers have in BiGG, VMH, KEGG or MetaCyc, so a group may be only a fragment of its pathway.

1. dTTP:alpha-D-glucose-1-phosphate thymidylyltransferase, EC 2.7.7.24
   Glucose-1-phosphate + TTP <=> PPi + dTDPglucose  (cytosol)
   Genes: CSING_RS01385
   KEGG R02328

2. dTDPglucose 4,6-hydro-lyase, EC 4.2.1.46
   dTDPglucose => H2O + dTDP-4-oxo-6-deoxy-D-glucose  (cytosol)
   Genes: CSING_RS01395 and CSING_RS04285
   KEGG R06513

3. dTDP-4-dehydro-6-deoxy-D-glucose 3,5-epimerase, EC 5.1.3.13
   dTDP-4-oxo-6-deoxy-D-glucose <=> dTDP-4-oxo-L-rhamnose  (cytosol)
   Genes: CSING_RS01390
   KEGG R06514

4. dTDP-6-deoxy-L-mannose:NADP+ 4-oxidoreductase, EC 1.1.1.133
   NADP + dTDP-rhamnose <=> NADPH + H+ + dTDP-4-oxo-L-rhamnose  (cytosol)
   Genes: CSING_RS01390
   KEGG R02777